One subsystem of 480.217 (emmamglass/ProbioticsAndWomensHealth), a genome-scale metabolic model of Moraxella catarrhalis: 21 reactions and 13 genes.
The model file names no subsystems; reactions are grouped by the subsystem or pathway that their identifiers have in BiGG, VMH, KEGG or MetaCyc, so a group may be only a fragment of its pathway.
The model names genes by KEGG entries, such as mct:MCR_0158. These are probably homologs, not this organism's own genes.

reaction | equation | compartment | EC | gene rule | PMID
Phsophatidyl-L-serine carboxy-lyase | ps_BS + H+ ⇌ Phosphatidylethanolamine + CO2 | cytosol | 4.1.1.65 | mct:MCR_0158 or lbl:LBL_1850 or lst:LSS_02669 | -
Phosphatidylethanolamine phosphatidohydrolase | H2O + Phosphatidylethanolamine ⇌ 1,2-diacyl-sn-glycerol 3-phosphate + H+ + Aminoethanol | cytosol | 3.1.4.4 | pfg:AB870_00235 | -
Phosphatidylcholine phosphatidohydrolase | Lecithin + H2O ⇌ Choline + H+ + 1,2-diacyl-sn-glycerol 3-phosphate | cytosol | 3.1.4.4 | pfg:AB870_00235 | -
CTP:phosphatidate cytidyltransferase | CTP + 1,2-diacyl-sn-glycerol 3-phosphate ⇌ PPi + CDP-diacylglycerol | cytosol | 2.7.7.41 | mct:MCR_0542 | -
CDPdiacylglycerol:sn-glycerol-3-phosphate 3-phosphatidyltransferase | Glycerol-3-phosphate + CDP-diacylglycerol ⇌ Phosphatidylglycerophosphate + CMP + H+ | cytosol | 2.7.8.5 | mct:MCR_1649 | -
Phosphatidylglycerophosphate phosphohydrolase | H2O + Phosphatidylglycerophosphate ⇌ Phosphate + Phosphatidylglycerol | cytosol | 3.1.3.27 | mcun:NCTC10297_00355 | -
cardiolipin synthase | 2 Phosphatidylglycerol ⇌ Glycerol + Cardiolipin | cytosol | 2.7.8.- | xca:xcc-b100_0016 or xph:XppCFBP6546_13635 | -
Phosphatidylethanolamine 2-acylhydrolase | H2O + Phosphatidylethanolamine ⇌ L-2-Lysophosphatidylethanolamine + Carboxylic acid + H+ | cytosol | 3.1.1.4 | mct:MCR_1385 | -
Phosphatidylserine 1-acylhydrolase | H2O + ps_BS ⇌ 2-Acyl-sn-glycero-3-phosphoserine + Carboxylic acid + H+ | cytosol | 3.1.1.32 | mct:MCR_1385 | -
Phosphatidylethanolamine 1-acylhydrolase | H2O + Phosphatidylethanolamine ⇌ L-1-Lysophosphatidylethanolamine + Carboxylic acid + H+ | cytosol | 3.1.1.32 | mct:MCR_1385 | -
L-2-Lysophosphatidylethanolamine aldehydohydrolase | L-1-Lysophosphatidylethanolamine + H2O ⇌ Carboxylic acid + H+ + Glycerophosphoethanolamine | cytosol | 3.1.1.5 | magq:MGMAQ_0930 | -
1-Acyl-sn-glycero-3-phosphoethanolamine aldehydohydrolase | H2O + L-2-Lysophosphatidylethanolamine ⇌ Carboxylic acid + H+ + Glycerophosphoethanolamine | cytosol | 3.1.1.5 | magq:MGMAQ_0930 | -
2-Lysophosphatidylcholine Acylhydrolase | H2O + 2-Lysolecithin ⇌ Carboxylic acid + H+ + Glycerophosphocholine | cytosol | 3.1.1.5 | magq:MGMAQ_0930 | -
Sn-Glycero-3-Phosphocholine Glycerophosphohydrolase | Glycerophosphocholine + H2O → H+ + Glycerol-3-phosphate + Choline | cytosol | 3.1.4.2, 3.1.4.46 | glp:Glo7428_3320 | -
1.1.1.8-RXN | NAD + Glycerol-3-phosphate ⇌ NADH + H+ + Glycerone-phosphate | cytosol | 1.1.1.8, 1.1.1.94 | mct:MCR_0836 | -
Glycerol-3-Phosphate Dehydrogenase (Nad(P)+)-(Nadp) | NADP + Glycerol-3-phosphate ⇌ NADPH + H+ + Glycerone-phosphate | cytosol | 1.1.1.94 | mct:MCR_0836 | -
CTP:sn-glycerol-3-phosphate cytidylyltransferase | CTP + Glycerol-3-phosphate ⇌ PPi + CDPglycerol | cytosol | 2.7.7.39 | - | -
2-Acyl-sn-glycero-3-phosphocholine acylhydrolase | H2O + 3-Lysolecithin ⇌ H+ + Glycerophosphocholine + Fatty acid | cytosol | 3.1.1.5 | magq:MGMAQ_0930 | -
Phosphatidylcholine 2-acylhydrolase | H2O + Lecithin ⇌ 2-Lysolecithin + Fatty acid + H+ | cytosol | 3.1.1.4 | mct:MCR_1385 | -
Phosphatidylcholine 1-acylhydrolase | H2O + Lecithin ⇌ 3-Lysolecithin + H+ + Fatty acid | cytosol | 3.1.1.32 | mct:MCR_1385 | -
Glycerophosphodiester phosphodiesterase (Glycerophosphoethanolamine) | Glycerophosphoethanolamine + H2O → Glycerol-3-phosphate + H+ + Aminoethanol | cytosol | 3.1.4.2, 3.1.4.46 | glp:Glo7428_3320 | -

Subsystem: Glycerophospholipid metabolism